TparvaMuguga (maureencarey/paradigm): Glycerolipid metabolism
Organism: an organism or community that the file does not name
5 reactions and 4 genes.
The model file names no subsystems; reactions are grouped by the subsystem or pathway that their identifiers have in BiGG, VMH, KEGG or MetaCyc, so a group may be only a fragment of its pathway.

1. Alcohol dehydrogenase  glycerol  NADP, EC 1.1.1.2, 1.1.1.72, 1.1.1.21, 1.1.1.372
   D-Glyceraldehyde + H+ + Nicotinamide adenine dinucleotide phosphate - reduced => Glycerol + Nicotinamide adenine dinucleotide phosphate  (cytosol)
   Genes: TP03_0318-t26_1-p1

2. Long-chain acyl-CoA synthetase (18:1(11Z))
   ATP + Coenzyme A + Octadecenoate (n-C18:1) => AMP + (11Z)-octadecenoyl-coa + Diphosphate  (cytosol)
   Genes: TP01_0119-t26_1-p1 or TP01_0520-t26_1-p1

3. Long-chain acyl-CoA synthetase (18:1(9Z))
   ATP + Coenzyme A + Octadecenoate (18:1(9Z)) => AMP + (9Z)-octadecenoyl-coa + Diphosphate  (cytosol)
   Genes: TP01_0119-t26_1-p1 or TP01_0520-t26_1-p1

4. Triglycerol synthesis
   0.01 1 2 Diacylglycerol yeast specific + 0.02 Decanoyl-CoA (n-C10:0CoA) + 0.06 Dodecanoyl-CoA (n-C12:0CoA) + 0.17 Hexadecenoyl-CoA (n-C16:1CoA) + 0.09 Octadecynoyl CoA n C182CoA + 0.24 Octadecenoyl-CoA (n-C18:1CoA) + 0.27 Palmitoyl-CoA (n-C16:0CoA) + 0.05 Stearoyl-CoA (n-C18:0CoA) + 0.1 Tetradecanoyl-CoA (n-C14:0CoA) => Coenzyme A + 0.01 Triglyceride yeast specific  (cytosol)
   Genes: TP01_0247-t26_1-p1

5. Long-chain acyl-CoA synthetase (18:0)
   ATP + Coenzyme A + Octadecanoate (n-C18:0) => AMP + Octadecanoyl-coa + Diphosphate  (cytosol)
   Genes: TP01_0119-t26_1-p1 or TP01_0520-t26_1-p1

Genes: TP03_0318-t26_1-p1, TP01_0119-t26_1-p1, TP01_0520-t26_1-p1, TP01_0247-t26_1-p1